Thiamine metabolism in Salmonella enterica subsp enterica serovar Agona str 52 F 08
Subsystem of AGORA2 Salmonella enterica subsp enterica serovar Agona str 52 F 08, a genome-scale metabolic model of Salmonella enterica subsp enterica serovar Agona str 52 F 08, version 2.01. It holds 15 reactions and 23 genes.

- 5-amino-1-(5-phospho-D-ribosyl)imidazole + Water => 4-Amino-5-hydroxymethyl-2-methylpyrimidine + glycolaldehyde + 0.5 O2 + hydrogenphosphate in the cytosol. 4-amino-5-hydroxymethyl-2-methylpyrimidine synthetase, encoded by SA52_RS27855.
- 4-Amino-5-hydroxymethyl-2-methylpyrimidine + ATP => 4-Amino-2-methyl-5-phosphomethylpyrimidine + ADP + proton in the cytosol. hydroxymethylpyrimidine kinase (ATP) (EC 2.7.1.49), encoded by SA52_RS22175.
- 4-Amino-2-methyl-5-phosphomethylpyrimidine + ATP => 2-Methyl-4-amino-5-hydroxymethylpyrimidine diphosphate + ADP in the cytosol. phosphomethylpyrimidine kinase (EC 2.7.4.7), encoded by 1265655.3.3431_18.peg.
- 2-Methyl-4-amino-5-hydroxymethylpyrimidine diphosphate + 4-Methyl-5-(2-phosphoethyl)-thiazole + proton => Diphosphate + Thiamin monophosphate in the cytosol. thiamine-phosphate diphosphorylase (EC 2.5.1.3), encoded by SA52_RS27860.
- Water + Thiamin monophosphate => hydrogenphosphate + Thiamin in the cytosol. Thiamin Phosphatase (EC 3.1.3.1, 3.1.3.100, 3.1.3.2), encoded by WP_000830109.1.
- ATP + Thiamin => ADP + proton + Thiamin monophosphate in the cytosol. thiamine kinase (EC 2.7.1.89), encoded by (SA52_RS20830 or WP_001257320.1) or WP_001030540.1.
- ATP + Thiamin monophosphate => ADP + Thiamine diphosphate in the cytosol. thiamine-phosphate kinase (EC 2.7.4.16), encoded by WP_000752134.1 or SA52_RS08515.
- 2-Methyl-4-amino-5-hydroxymethylpyrimidine diphosphate + 4-Methyl-5-[2-(phosphonooxy)ethyl]-1,3-thiazole-2-carboxylate + 2 proton <=> Carbon dioxide + Diphosphate + Thiamin monophosphate in the cytosol. Thiamine-phosphate diphosphorylase, encoded by 1265655.3.4684_5.peg.
- Water + Thiamin => 4-Amino-5-hydroxymethyl-2-methylpyrimidine + 4-Methyl-5-(2-hydroxyethyl)-thiazole + proton in the cytosol. thiaminase (EC 3.5.99.2), encoded by SA52_RS07760 or WP_001237059.1.
- 4-Methyl-5-(2-hydroxyethyl)-thiazole + ATP => 4-Methyl-5-(2-phosphoethyl)-thiazole + ADP + proton in the cytosol. hydroxyethylthiazole kinase (EC 2.7.1.50), encoded by SA52_RS22180 or WP_001182167.1.
- 5-amino-1-(5-phospho-D-ribosyl)imidazole + Water + Nicotinamide adenine dinucleotide => 4-Amino-2-methyl-5-phosphomethylpyrimidine + 2 Formate + 3 proton + Nicotinamide adenine dinucleotide - reduced in the cytosol. 4-amino-2-methyl-5-phosphomethylpyrimidine synthetase, no gene assigned.
- 5-amino-1-(5-phospho-D-ribosyl)imidazole + S-Adenosyl-L-methionine => 4-Amino-2-methyl-5-phosphomethylpyrimidine + carbon monoxide + 5-Deoxyadenosine + Formate + 2 proton + L-methionine in the cytosol. 4-amino-2-methyl-5-phosphomethylpyrimidine synthetase, encoded by 1265655.3.4683_16.peg.
- Adenylyl-[ThiS protein] + S-sulfanylcysteine-[IscS protein] + Nicotinamide adenine dinucleotide phosphate - reduced <=> AMP + HS-[IscS protein] + Nicotinamide adenine dinucleotide phosphate + Thiocarboxy-[ThiS protein] in the cytosol. tRNA uracil 4-sulfurtransferase, encoded by 1265655.3.401_21.peg.
- 1-deoxy-D-xylulose 5-phosphate + Iminoglycine + Thiocarboxy-[ThiS protein] <=> 2-[(2R,5Z)-2-Carboxy-4-methylthiazol-5(2H)-ylidene]ethyl phosphate + 2 Water + proton + [ThiS protein] in the cytosol. Thiazole synthase, encoded by 1265655.3.4687.peg.
- ATP + L-cysteine + 1-deoxy-D-xylulose 5-phosphate + L-tyrosine => 4-Hydroxy-benzyl alcohol + 4-Methyl-5-(2-phosphoethyl)-thiazole + L-alanine + AMP + Carbon dioxide + Water + proton + Diphosphate in the cytosol. thiazole phosphate synthesis, encoded by (SA52_RS27870 or WP_001166842.1) and SA52_RS27875 and unknown genes and WP_000143862.1 and SA52_RS27865.